Glutathione metabolism in Escherichia coli O157 H7 str 1044
Subsystem of AGORA2 Escherichia coli O157 H7 str 1044, a genome-scale metabolic model of Escherichia coli O157 H7 str 1044, version 2.01. It holds 12 reactions and 22 genes.

1. Alanyl Aminopeptidase (Cys-Gly) (AMPTASECG), EC 3.4.11.1, 3.4.11.2, 3.4.11.23, 3.4.13.-, 3.4.13.18
   L-cysteinylglycine + Water → L-cysteine + Glycine  (cytosol)
   Genes: (ECOA_RS06045 or WP_001018194.1) or ECOA_RS19725 or ECOA_RS0126205 or ECOA_RS18460 or ECOA_RS04070 or (ECOA_RS16490 or WP_000133587.1) or ECOA_RS19495

2. Gamma-Glutamylcysteine Synthetase (GLUCYS), EC 6.3.2.2
   ATP + L-cysteine + L-glutamate → ADP + gamma-L-Glutamyl-L-cysteine + proton + hydrogenphosphate  (cytosol)
   Genes: ECOA_RS03710 or WP_000611787.1

3. Glutathione Synthetase (GTHS), EC 6.3.2.3
   ATP + gamma-L-Glutamyl-L-cysteine + Glycine → ADP + Reduced glutathione + proton + hydrogenphosphate  (cytosol)
   Genes: ECOA_RS05320 or WP_000593272.1

4. Glutathione: 15-HPETE oxidoreductase (GOR)
   15(S)-HPETE(1-) + 2 Reduced glutathione ⇌ Oxidized glutathione + Water + (15S)-15-Hydroxy-5,8,11-cis-13-trans-eicosatetraenoate  (cytosol)
   Genes: ECOA_RS11045 or WP_001154193.1

5. glutathione disulfide reductase (GTHRD), EC 1.8.1.7
   2 Reduced glutathione + Nicotinamide adenine dinucleotide phosphate ⇌ Oxidized glutathione + proton + Nicotinamide adenine dinucleotide phosphate - reduced  (cytosol)
   Genes: ECOA_RS00820

6. Glutathione Peroxidase (GTHP), EC 1.11.1.9
   2 Reduced glutathione + Hydrogen peroxide → Oxidized glutathione + 2 Water  (cytosol)
   Genes: (WP_001154193.1 or ECOA_RS11045) or (ECOA_RS11045 or WP_001154193.1)

7. Glutathione:poly(4-glutamyl-cysteinyl)glycine 4-glutamylcysteinyltransferase (PGCGGCT)
   (gamma-Glutamylcysteine)n-glycine + Reduced glutathione ⇌ [Glu(-Cys)]n+1-Gly + Glycine  (cytosol)
   Genes: WP_000595064.1

8. 5-Oxoproline Amidohydrolase (ATP-Hydrolysing) (Ir) (OPAHir), EC 3.5.2.9
   5-oxoprolinate + ATP + 2 Water → ADP + L-glutamate + proton + hydrogenphosphate  (cytosol)
   Genes: WP_000105566.1 or ECOA_RS05275

9. (5-Glutamyl)-peptide:amino-acid 5-glutamyltransferase (5GLUP5T1), EC 2.3.2.2
   L-3-Cyanoalanine + L-glutamate + proton ⇌ gamma-Glutamyl-beta-cyanoalanine + Water  (cytosol)
   Genes: ECOA_RS00475

10. (5-Glutamyl)-peptide:amino-acid 5-glutamyltransferase (5GLUP5T2), EC 2.3.2.2
   L-3-Cyanoalanine + L-glutamate + 2 proton → gamma-Glutamyl-3-aminopropiononitrile + Carbon dioxide + Water  (cytosol)
   Genes: ECOA_RS00475

11. Gamma-glutamyltransferase (GGTA), EC 2.3.2.2
   L-cysteinylglycine + L-glutamate → Reduced glutathione + Water  (cytosol)
   Genes: ECOA_RS00475

12. trypanothione:hydroperoxide oxidoreductase (TPTHOR)
   N1,N8-Bis(glutathionyl)spermidine + Hydroperoxide ⇌ Water + ROH + Trypanothione disulfide  (cytosol)
   Genes: WP_000152320.1 or WP_001068682.1